YL31 (AGStecher/OMM12-Resource): poly(ribitol phosphate) wall teichoic acid biosynthesis II (S. aureus)
Organism: Flavonifractor plautii
5 reactions and 11 genes.

1. ATP phosphohydrolase (protein-secreting), EC 7.1.2.2, 3.6.3.14
   H2O + ATP → Phosphate + H+ + ADP  (cytosol)
   Genes: ((QQR05040_1 or QQR05114_1 or QQR07671_1 or QQR07734_1) and QQR05116_1) or QQR04341_1 or QQR04869_1 or QQR05508_1 or QQR06200_1

2. UDP-N-acetyl-D-glucosamine 2-epimerase, EC 5.1.3.14
   H2O + UDP-N-acetylglucosamine → UDP + N-Acetyl-D-mannosamine  (cytosol)
   Genes: QQR05705_1

3. UDP-N-acetyl-D-glucosamine 2-epimerase, EC 5.1.3.14
   UDP-N-acetylglucosamine ⇌ UDP-N-acetyl-D-mannosamine  (cytosol)
   Genes: QQR05705_1

4. N-acetyl-D-mannosamine N-acetylmannosaminohydrolase, EC 5.1.3.14
   H2O + UDP-N-acetyl-D-mannosamine → UDP + N-Acetyl-D-mannosamine  (cytosol)
   Genes: QQR05705_1

5. UDP-N-acetyl-D-glucosamine:undecaprenyl-phosphate N-acetyl-D-glucosamine phosphotransferase, EC 2.7.8.33
   UDP-N-acetylglucosamine + Undecaprenylphosphate ⇌ UMP + Undecaprenyl diphospho N-acetyl-glucosamine  (cytosol)
   Genes: QQR05704_1

Genes: QQR05040_1, QQR05114_1, QQR07671_1, QQR07734_1, QQR05116_1, QQR04341_1, QQR04869_1, QQR05508_1, QQR06200_1, QQR05705_1, QQR05704_1